One subsystem of 552398.0 (lanl/friendlyNets), a genome-scale metabolic model of Ruminococcaceae bacterium D16: 3 reactions and 7 genes.
The model file names no subsystems; reactions are grouped by the subsystem or pathway that their identifiers have in BiGG, VMH, KEGG or MetaCyc, so a group may be only a fragment of its pathway.

1. alanine racemase, EC 5.1.1.1
   L-Alanine <=> D-Alanine  (cytosol)
   Genes: EGJ45798.1 or EGJ47458.1 or EGJ45800.1 or EGJ46949.2 or EGJ46842.1

2. D-Alanine:2-oxoglutarate aminotransferase, EC 2.6.1.21
   D-Alanine + 2-Oxoglutarate <=> D-Glutamate + Pyruvate  (cytosol)
   Genes: EGJ45997.1

3. D-AlanineD-Alanine ligase (ADP-forming), EC 6.3.2.4
   ATP + 2 D-Alanine => ADP + Phosphate + H+ + Ala-Ala  (cytosol)
   Genes: EGJ47821.1

Subsystem: D-Alanine metabolism